output_orthofinder_from_UTI89 (PaulineGHG/aucomana): mycolate biosynthesis
Organism: an organism or community that the file does not name
18 reactions and 8 genes.

1. 3-oxo-meristoyl-[acyl-carrier protein] reductase (RXN-9536)
   a 3-oxotetradecanoyl-[acp] + NADPH + H+ -> a (3R)-3-hydroxytetradecanoyl-[acp] + NADP+  (cytosol)
   Genes: ECIAI1_1128

2. 3-hydroxydecanoyl-[acyl-carrier-protein] dehydratase (RXN-9537)
   a (3R)-3-hydroxytetradecanoyl-[acp] -> a (2E)-tetradec-2-enoyl-[acp] + H2O  (cytosol)
   Genes: ECIAI1_0995

3. trans tetradec-2-enoyl-[acp] reductase (RXN-9662)
   a (2E)-tetradec-2-enoyl-[acp] + NADH + H+ -> a myristoyl-[acp] + NAD+  (cytosol)
   Genes: ECIAI1_1313

4. 3-oxo-palmitoyl-[acyl-carrier protein] synthase (RXN-9539)
   a myristoyl-[acp] + a malonyl-[acp] + H+ -> a 3-oxohexadecanoyl-[acp] + CO2 + a soluble [acyl-carrier protein]  (cytosol)
   Genes: (ECIAI1_1130) or (ECIAI1_2400) or (ECIAI1_1126)

5. 3-oxo-palmitoyl-[acyl-carrier protein] reductase (RXN-9540)
   NADPH + a 3-oxohexadecanoyl-[acp] + H+ -> a (3R)-3-hydroxyhexadecanoyl-[acp] + NADP+  (cytosol)
   Genes: ECIAI1_1128

6. 3-hydroxydecanoyl-[acyl-carrier-protein] dehydratase (4.2.1.61-RXN)
   a (3R)-3-hydroxyhexadecanoyl-[acp] -> H2O + a (2E)-hexadec-2-enoyl-[acp]  (cytosol)
   Genes: ECIAI1_0995

7. trans hexadecenoyl-[acp] reductase (RXN-9663)
   a (2E)-hexadec-2-enoyl-[acp] + NADH + H+ -> a palmitoyl-[acp] + NAD+  (cytosol)
   Genes: ECIAI1_1313

8. 3-oxo-stearoyl-[acyl-carrier protein] synthase (RXN-9632)
   a palmitoyl-[acp] + a malonyl-[acp] + H+ -> a 3-oxooctadecanoyl-[acp] + CO2 + a soluble [acyl-carrier protein]  (cytosol)
   Genes: (ECIAI1_1130) or (ECIAI1_2400) or (ECIAI1_1126)

9. 3-oxo-stearoyl-[acyl-carrier protein] reductase (RXN-9633)
   a 3-oxooctadecanoyl-[acp] + NADPH + H+ -> a (3R)-3-hydroxyoctadecanoyl-[acp] + NADP+  (cytosol)
   Genes: ECIAI1_1128

10. 3-hydroxydecanoyl-[acyl-carrier-protein] dehydratase (RXN-9634)
   a (3R)-3-hydroxyoctadecanoyl-[acp] -> a (2E)-octadec-2-enoyl-[acp] + H2O  (cytosol)
   Genes: ECIAI1_0995

11. trans-octadec-2-enoyl-[acyl-carrier-protein] reductase (RXN-9635)
   a (2E)-octadec-2-enoyl-[acp] + NADH + H+ -> a stearoyl-[acp] + NAD+  (cytosol)
   Genes: ECIAI1_1313

12. trehalose phosphatase (RXN1G-1435)
   6-O-α-mycolyl-trehalose 6-phosphate + H2O -> α, α'-trehalose 6-α-mycolate + phosphate  (cytosol)
   Genes: ECIAI1_1982

13. trehalose phosphatase (RXN1G-1436)
   6-O-cis-methoxy-mycolyl-trehalose 6-phosphate + H2O -> trehalose-cis-methoxy-mono-mycolate + phosphate  (cytosol)
   Genes: ECIAI1_1982

14. trehalose phosphatase (RXN1G-1437)
   6-O-trans-methoxy-mycolyl-trehalose 6-phosphate + H2O -> trehalose-trans-methoxy-mono-mycolate + phosphate  (cytosol)
   Genes: ECIAI1_1982

15. trehalose phosphatase (RXN1G-1438)
   6-O-cis-keto-mycolyl-trehalose 6-phosphate + H2O -> trehalose-cis-keto-mono-mycolate + phosphate  (cytosol)
   Genes: ECIAI1_1982

16. trehalose phosphatase (RXN1G-1439)
   6-O-trans-keto-mycolyl-trehalose 6-phosphate + H2O -> trehalose-trans-keto-mono-mycolate + phosphate  (cytosol)
   Genes: ECIAI1_1982

17. cis-cyclopropane-Δ19-37-hydroxy-38-methyl-C57:1-[acp] synthase (RXN1G-2544)
   S-adenosyl-L-methionine + a cis-delta19-37-methoxy-38-methyl-C57:1-[acp] -> a cis-methoxy-C59-meroacyl-[acp] + S-adenosyl-L-homocysteine + H+  (cytosol)
   Genes: ECIAI1_1713

18. cis-Δ21-39-hydroxy-40-methyl-C59:1-[acp] reductase (RXN1G-3641)
   S-adenosyl-L-methionine + a cis-delta21-39-oxo-40-methyl-C59:1-[acp] -> a cis-keto-C60-meroacyl-[acp] + S-adenosyl-L-homocysteine + H+  (cytosol)
   Genes: ECIAI1_1713